BPE_RA2 (Devlin-Moyer/macaw): Ascorbate and aldarate metabolism
Organism: an organism or community that the file does not name
6 reactions and 6 genes.

reaction | equation | compartment | EC | gene rule | PMID
R02278: 2-Dehydro-3-deoxy-L-arabinonate hydro-lyase | 2-Dehydro-3-deoxy-L-arabinonate <-> H2O + 2,5-Dioxopentanoate | system | 4.2.1.43 | BP0644 | -
R02957: D-Glucuronolactone:NAD+ oxidoreductase | 2 H2O + NAD+ + D-Glucuronolactone <-> NADH + H+ + D-Glucarate | system | 1.2.1.3 | BP0465 or BP0207 or BP0919 | -
R05608: galactarate hydro-lyase (5-dehydro-4-deoxy-D-glucarate-forming) | D-Galactarate <-> H2O + 5-Dehydro-4-deoxy-D-glucarate | system | 4.2.1.42 | BP1161 | -
R02754: 5-Dehydro-4-deoxy-D-glucarate tartronate-semialdehyde-lyase | 5-Dehydro-4-deoxy-D-glucarate <-> Pyruvate + 2-Hydroxy-3-oxopropanoate | system | 4.1.2.20 | BP2774 | -
R03277: rxn02346 | Pyruvate + 2-Hydroxy-3-oxopropanoate <-> 2-Dehydro-3-deoxy-D-glucarate | system | 4.1.2.20 | BP2774 | -
R10847: D-galactaro-1,4-lactone lyase (ring-opening) | D-Galactaro-1,4-lactone -> 5-Dehydro-4-deoxy-D-glucarate | system | 5.5.1.27 | BP1161 | -

Genes: BP0644, BP2774, BP0465, BP0207, BP0919, BP1161